Pyruvate metabolism in an organism or community that the file does not name
Subsystem of Anaerococcus_3 (cgj-tang/MAMBO_MCMC_run), a genome-scale metabolic model of an organism or community that the file does not name. It holds 6 reactions and 7 genes.
The model file names no subsystems; reactions are grouped by the subsystem or pathway that their identifiers have in BiGG, VMH, KEGG or MetaCyc, so a group may be only a fragment of its pathway.

1. S Lactoylglutathione methylglyoxal lyase isomerizing (rxn01834_c0), EC 4.4.1.5
   (R)-S-Lactoylglutathione <-> GSH + 2-Oxopropanal  (cytosol_0)
   Genes: kb|g.1980.peg.781

2. Acetyl-CoA:formate C-acetyltransferase (rxn00157_c0), EC 2.3.1.54
   Acetyl-CoA + Formate <-> CoA + Pyruvate  (cytosol_0)
   Genes: kb|g.1980.peg.421

3. (S)-Lactate:ferricytochrome-c 2-oxidoreductase (rxn00145_c0), EC 1.1.2.3
   2 Cytochrome c3+ + L-Lactate <-> Pyruvate + 2 H+ + 2 Cytochrome c2+  (cytosol_0)
   Genes: (kb|g.1980.peg.752) or (kb|g.1980.peg.1410)

4. ATP:pyruvate,orthophosphate phosphotransferase (rxn00151_c0), EC 2.7.9.1
   ATP + Phosphate + Pyruvate + H+ <-> PPi + AMP + Phosphoenolpyruvate  (cytosol_0)
   Genes: kb|g.1980.peg.509

5. (S)-Malate:NADP+ oxidoreductase(oxaloacetate-decarboxylating) (rxn00161_c0), EC 1.1.1.40
   NADP + L-Malate -> NADPH + CO2 + Pyruvate  (cytosol_0)
   Genes: kb|g.1980.peg.2029

6. Acetyl phosphate phosphohydrolase (rxn00227_c0), EC 3.6.1.7
   H2O + Acetylphosphate -> Phosphate + Acetate + 2 H+  (cytosol_0)
   Genes: kb|g.1980.peg.1046

Genes: kb|g.1980.peg.781, kb|g.1980.peg.421, kb|g.1980.peg.2029, kb|g.1980.peg.1046, kb|g.1980.peg.752, kb|g.1980.peg.1410, kb|g.1980.peg.509